One subsystem of AGORA2 Erysipelatoclostridium nov ERR2221240, a genome-scale metabolic model of Erysipelatoclostridium nov ERR2221240, version 2.01: 10 reactions and 8 genes.

1. acyl-carrier protein synthase, EC 2.7.8.7
   apoprotein + CoA -> acyl carrier protein + H+ + adenosine 3,5-bismonophosphate(4-)  (cytosol)
   Genes: ERR2221240.contigs.RAST.CDS.1273
   MetaNetX MNXR81542

2. 3-methyl-2-oxobutanoate hydroxymethyltransferase, EC 2.1.2.11
   3-methyl-2-oxobutanoate + H2O + 5,10-Methylenetetrahydrofolate -> 2-Dehydropantoate + 5,6,7,8-Tetrahydrofolate  (cytosol)
   Genes: ERR2221240.contigs.RAST.CDS.19
   MetaNetX MNXR3626

3. 2 dehydropantoate 2 reductase, EC 1.1.1.169
   2-Dehydropantoate + H+ + NADPH <-> NADP+ + (R)-Pantoate  (cytosol)
   Genes: ERR2221240.contigs.RAST.CDS.1364
   MetaNetX MNXR1788

4. pantothenate synthase, EC 6.3.2.1
   beta-alanine + ATP + (R)-Pantoate -> AMP + H+ + (R)-Pantothenate + Diphosphate  (cytosol)
   Genes: ERR2221240.contigs.RAST.CDS.18
   MetaNetX MNXR4088

5. Pantothenate Kinase, EC 2.7.1.33
   ATP + (R)-Pantothenate -> D-4-Phosphopantothenate + ADP + H+  (cytosol)
   Genes: ERR2221240.contigs.RAST.CDS.2195
   Rhea 16376; KEGG R03018; MetaNetX MNXR103050

6. Phosphopantothenate-Cysteine Ligase, EC 6.3.2.-, 6.3.2.5
   D-4-Phosphopantothenate + ATP + L-cysteine -> N-((R)-4-Phosphopantothenoyl)-L-cysteine + AMP + H+ + Diphosphate  (cytosol)
   Genes: ERR2221240.contigs.RAST.CDS.2196
   Rhea 25159; KEGG R04230; MetaNetX MNXR103120

7. Phosphopantothenoylcysteine Decarboxylase, EC 4.1.1.36
   N-((R)-4-Phosphopantothenoyl)-L-cysteine + H+ -> CO2 + Pantetheine 4-phosphate  (cytosol)
   Genes: ERR2221240.contigs.RAST.CDS.2196 and ERR2221240.contigs.RAST.CDS.2196
   Rhea 16796; KEGG R03269; MetaNetX MNXR103098

8. Phosphopantetheine Adenylyltransferase (Ec 2.7.7.3)
   ATP + H+ + Pantetheine 4-phosphate -> Dephospho-CoA + Diphosphate  (cytosol)
   Genes: ERR2221240.contigs.RAST.CDS.2384
   MetaNetX MNXR4514

9. Dephospho Coenzyme A Kinase, EC 2.7.1.24
   ATP + Dephospho-CoA -> ADP + CoA + H+  (cytosol)
   Genes: ERR2221240.contigs.RAST.CDS.905
   Rhea 18248; KEGG R00130; MetaNetX MNXR97762

10. (R)-4-Phosphopantothenate:L-Cysteine Ligase Ec:6.3.2.5
   D-4-Phosphopantothenate + CTP + L-cysteine -> N-((R)-4-Phosphopantothenoyl)-L-cysteine + CMP + H+ + Diphosphate  (cytosol)
   Genes: ERR2221240.contigs.RAST.CDS.2196
   MetaNetX MNXR4400

Subsystem: CoA synthesis